Path2Models BMID000000141531: genome-scale metabolic model of Methylotenera sp. (strain 301)
Generated automatically from KEGG and MetaCyc with the SuBliMinaL Toolbox for the Path2Models project (PMID 24180668). The file also holds 1600 placeholder transport steps without genes, one for each metabolite, which are not listed.

The model has 1600 reactions, 3141 metabolites and 1216 genes. Metabolites by compartment: intracellular 1554, extracellular 1554, biomass 33.
The model assigns no subsystems; reactions are grouped by the KEGG pathway of their KEGG reaction, so a group may be only a fragment of its pathway. Arrows are two-way because the pipeline did not curate directions.

Subsystems (reactions, genes):
- Reactions with no subsystem: 625, 396
- Purine metabolism: 78, 97
- Arginine and proline metabolism: 52, 72
- Pyrimidine metabolism: 50, 61
- Fatty acid biosynthesis: 44, 18
- Glycolysis / Gluconeogenesis: 38, 41
- Cysteine and methionine metabolism: 36, 36
- Porphyrin and chlorophyll metabolism: 36, 49
- Methane metabolism: 33, 69
- Pyruvate metabolism: 32, 38
- Glycine, serine and threonine metabolism: 31, 57
- Phenylalanine, tyrosine and tryptophan biosynthesis: 29, 37
- Citrate cycle (TCA cycle): 26, 25
- Alanine, aspartate and glutamate metabolism: 26, 39
- Aminoacyl-tRNA biosynthesis: 26, 50
- One carbon pool by folate: 25, 25
- Folate biosynthesis: 25, 25
- Carbon fixation pathways in prokaryotes: 24, 48
- Valine, leucine and isoleucine biosynthesis: 24, 20
- Glyoxylate and dicarboxylate metabolism: 23, 52
- Ubiquinone and other terpenoid-quinone biosynthesis: 22, 15
- Glycerophospholipid metabolism: 22, 34
- Pentose phosphate pathway: 21, 36
- Lipopolysaccharide biosynthesis: 21, 28
- Pantothenate and CoA biosynthesis: 20, 28
- Amino sugar and nucleotide sugar metabolism: 19, 25
- Vitamin B6 metabolism: 19, 13
- Nicotinate and nicotinamide metabolism: 19, 15
- Carbon fixation in photosynthetic organisms: 18, 30
- Nitrogen metabolism: 18, 29
- Histidine metabolism: 18, 29
- Biotin metabolism: 18, 20
- Terpenoid backbone biosynthesis: 17, 20
- Propanoate metabolism: 16, 19
- Valine, leucine and isoleucine degradation: 15, 10
- Glutathione metabolism: 15, 19
- Lysine biosynthesis: 15, 23
- Peptidoglycan biosynthesis: 14, 20
- Phenylalanine metabolism: 14, 7
- Sulfur metabolism: 13, 19
- Riboflavin metabolism: 13, 22
- Fructose and mannose metabolism: 12, 16
- Starch and sucrose metabolism: 12, 14
- Thiamine metabolism: 11, 14
- Biosynthesis of unsaturated fatty acids: 10, 13
- Butanoate metabolism: 9, 16
- beta-Alanine metabolism: 9, 15
- Selenocompound metabolism: 9, 12
- Tyrosine metabolism: 8, 6
- Streptomycin biosynthesis: 8, 14
- Aminobenzoate degradation: 8, 5
- Inositol phosphate metabolism: 7, 12
- Galactose metabolism: 7, 9
- Chlorocyclohexane and chlorobenzene degradation: 7, 9
- Tryptophan metabolism: 7, 7
- Glycerolipid metabolism: 7, 14
- C5-Branched dibasic acid metabolism: 6, 10
- D-Glutamine and D-glutamate metabolism: 6, 19
- Toluene degradation: 6, 7
- Tropane, piperidine and pyridine alkaloid biosynthesis: 5, 4
- Benzoate degradation: 5, 4
- Dioxin degradation: 5, 2
- alpha-Linolenic acid metabolism: 5, 3
- Chloroalkane and chloroalkene degradation: 5, 2
- Fatty acid degradation: 4, 4
- Cyanoamino acid metabolism: 4, 8
- Glucosinolate biosynthesis: 4, 4
- Polyketide sugar unit biosynthesis: 4, 8
- Ether lipid metabolism: 4, 1
- Lipoic acid metabolism: 4, 2
- Carotenoid biosynthesis: 4, 3
- Phenylpropanoid biosynthesis: 4, 1
- Pentose and glucuronate interconversions: 3, 5
- Ascorbate and aldarate metabolism: 3, 2
- Butirosin and neomycin biosynthesis: 3, 7
- Arachidonic acid metabolism: 3, 2
- Nitrotoluene degradation: 3, 1
- Lysine degradation: 3, 4
- Steroid biosynthesis: 3, 1
- Sesquiterpenoid and triterpenoid biosynthesis: 3, 1
- Atrazine degradation: 2, 8
- Novobiocin biosynthesis: 2, 5
- Isoquinoline alkaloid biosynthesis: 2, 3
- Fluorobenzoate degradation: 2, 4
- Phosphonate and phosphinate metabolism: 2, 2
- D-Alanine metabolism: 2, 4
- Xylene degradation: 2, 2
- Fatty acid elongation: 2, 2
- Taurine and hypotaurine metabolism: 2, 4
- Benzoxazinoid biosynthesis: 1, 3
- Biosynthesis of vancomycin group antibiotics: 1, 2
- Tetracycline biosynthesis: 1, 4
- Aflatoxin biosynthesis: 1, 4
- Biosynthesis of type II polyketide products: 1, 5
- Linoleic acid metabolism: 1, 1
- Zeatin biosynthesis: 1, 1
- Ethylbenzene degradation: 1, 1
- Biosynthesis of ansamycins: 1, 1
- Limonene and pinene degradation: 1, 1
- Styrene degradation: 1, 1
- Drug metabolism - other enzymes: 1, 1
- Caprolactam degradation: 1, 0
- Retinol metabolism: 1, 1

Biomass reaction BIOMASS_REACTION: glycine + L-tyrosine zwitterion + L-aspartate(1-) + L-lysinium(1+) + L-threonine zwitterion + L-isoleucine zwitterion + L-leucine zwitterion + L-valine zwitterion + L-argininium(1+) + L-asparagine zwitterion + glutamate(1-) + L-glutamine zwitterion + L-proline + L-histidine zwitterion + L-alanine zwitterion + L-serine + L-cysteine zwitterion + L-methionine zwitterion + L-phenylalanine + L-tryptophan zwitterion + AMP + GMP(3-) + CMP + UMP(2-) + dAMP + dGMP(2-) + dCMP(2-) + dTMP + glycogen + ATP => ADP + phosphate + biomass